Cardiolipin Biosynthesis CL(i-12:0/i-16:0/a-21:0/i-15:0) (SMP0052436, PW053344)

Organism: Homo sapiens
Category: Disease

Summary
Cardiolipin (CL) is an important component of the inner mitochondrial membrane where it constitutes about 20% of the total lipid composition. It is essential for the optimal function of numerous enzymes that are involved in mitochondrial energy metabolism. (Wikipedia) Cardiolipin biosynthesis occurs mainly in the mitochondria, but there also exists an alternative synthesis route for CDP-diacylglycerol that takes place in the endoplasmic reticulum. This second route may supplement this pathway. All membrane-localized enzymes are coloured dark green in the image. First, dihydroxyacetone phosphate (or glycerone phosphate) from glycolysis is used by the cytosolic enzyme glycerol-3-phosphate dehydrogenase [NAD(+)] to synthesize sn-glycerol 3-phosphate. Second, the mitochondrial outer membrane enzyme glycerol-3-phosphate acyltransferase esterifies an acyl-group to the sn-1 position of sn-glycerol 3-phosphate to form 1-acyl-sn-glycerol 3-phosphate (lysophosphatidic acid or LPA). Third, the enzyme 1-acyl-sn-glycerol-3-phosphate acyltransferase converts LPA into phosphatidic acid (PA or 1,2-diacyl-sn-glycerol 3-phosphate) by esterifying an acyl-group to the sn-2 position of the glycerol backbone. PA is then transferred to the inner mitochondrial membrane to continue cardiolipin synthesis. Fourth, magnesium-dependent phosphatidate cytidylyltransferase catalyzes the conversion of PA into CDP-diacylglycerol. Fifth, CDP-diacylglycerol--glycerol-3-phosphate 3-phosphatidyltransferase synthesizes phosphatidylglycerophosphate (PGP). Sixth, phosphatidylglycerophosphatase and protein-tyrosine phosphatase dephosphorylates PGP to form phosphatidylglycerol (PG). Last, cardiolipin synthase catalyzes the synthesis of cardiolipin by transferring a phosphatidyl group from a second CDP-diacylglycerol to PG. It requires a divalent metal cation cofactor. Newly synthesized cardiolipins undergo remodeling, a process carried out by the enzyme tafazzin. A mutated tafazzin gene disrupts this post-synthetic remodeling and causes Barth syndrome (BTHS), an X-linked human disease (PMID: 16973164). BTHS patients seem to lack acyl specificity and consequently, many potential cardiolipin species can exist (PMID: 16226238).

Proteins
Phosphatidate cytidylyltransferase 2 (CDS2, O95674); Cardiolipin synthase (CRLS1, Q9UJA2); CDP-diacylglycerol--glycerol-3-phosphate 3-phosphatidyltransferase, mitochondrial (PGS1, Q32NB8); Glycerol-3-phosphate acyltransferase 1, mitochondrial (GPAM, Q9HCL2); Glycerol-3-phosphate dehydrogenase [NAD(+)], cytoplasmic (GPD1, P21695); Phosphatidylglycerophosphatase and protein-tyrosine phosphatase 1 (PTPMT1, Q8WUK0); 1-acyl-sn-glycerol-3-phosphate acyltransferase epsilon (AGPAT5, Q9NUQ2)

Metabolites
CDP-DG(a-21:0/i-15:0); CDP-DG(i-12:0/i-16:0); CL(i-12:0/i-16:0/a-21:0/i-15:0); Coenzyme A; Cytidine monophosphate; Cytidine triphosphate; Dihydroxyacetone phosphate; Glycerol 3-phosphate; Hydrogen Ion; Isododecanoyl-CoA; Isohexadecanoyl-CoA; LPA(i-12:0/0:0); NAD; NADH; PA(i-12:0/i-16:0); PG(i-12:0/i-16:0); PGP(i-12:0/i-16:0); Phosphate; Pyrophosphate; Water

Reactions and transport
1. NADH + Dihydroxyacetone phosphate + Hydrogen Ion => NAD + Glycerol 3-phosphate; catalyst: Glycerol-3-phosphate dehydrogenase [NAD(+)], cytoplasmic (GPD1)
2. Isododecanoyl-CoA + Glycerol 3-phosphate => Coenzyme A + LPA(i-12:0/0:0); catalyst: Glycerol-3-phosphate acyltransferase 1, mitochondrial (GPAM)
3. LPA(i-12:0/0:0) + Isohexadecanoyl-CoA => Coenzyme A + PA(i-12:0/i-16:0); catalyst: 1-acyl-sn-glycerol-3-phosphate acyltransferase epsilon (AGPAT5)
4. Cytidine triphosphate + PA(i-12:0/i-16:0) => CDP-DG(i-12:0/i-16:0) + Pyrophosphate; catalyst: Phosphatidate cytidylyltransferase 2 (CDS2); EC 2.7.7.41
5. CDP-DG(i-12:0/i-16:0) + Glycerol 3-phosphate => Cytidine monophosphate + PGP(i-12:0/i-16:0); catalyst: CDP-diacylglycerol--glycerol-3-phosphate 3-phosphatidyltransferase, mitochondrial (PGS1); EC 2.7.8.5
6. Water + PGP(i-12:0/i-16:0) => PG(i-12:0/i-16:0) + Phosphate; catalyst: Phosphatidylglycerophosphatase and protein-tyrosine phosphatase 1 (PTPMT1)
7. PG(i-12:0/i-16:0) + CDP-DG(a-21:0/i-15:0) => Cytidine monophosphate + CL(i-12:0/i-16:0/a-21:0/i-15:0); catalyst: Cardiolipin synthase (CRLS1)

Linked pathways
Glycolysis via Dihydroxyacetone phosphate

References
PMID 16678169, PMID 21173190, PMID 22409430, PMID 18238778, PMID 16460752, PMID 24549054, PMID 7772607, PMID 14702039, PMID 17974005